Carnobacterium_maltaromaticum_A42_bc86_testmultiplegenomes (TheMEMOLab/SalmonMicrobialGenomeAtlas_SMGA): genome-scale metabolic model of Carnobacterium maltaromaticum
File Carnobacterium_maltaromaticum_A42_bc86_testmultiplegenomes.mat in the GitHub repository TheMEMOLab/SalmonMicrobialGenomeAtlas_SMGA.

The model has 1099 reactions, 1014 metabolites and 1257 genes. Metabolites by compartment: cytosol 907, extracellular space 107.
The model file names no subsystems; reactions are grouped by the subsystem or pathway that their identifiers have in BiGG, VMH, KEGG or MetaCyc, so a group may be only a fragment of its pathway.

Subsystems (reactions, genes):
- Reactions with no subsystem: 267, 345
- Transport: 121, 289
- Exchange/demand reaction: 104, 0
- Purine metabolism: 75, 85
- Pyrimidine metabolism: 63, 56
- Fatty acid biosynthesis: 37, 20
- Phenylalanine, tyrosine and tryptophan biosynthesis: 21, 33
- Glycine, serine and threonine metabolism: 19, 49
- Porphyrin and chlorophyll metabolism: 18, 8
- Lipopolysaccharide biosynthesis: 16, 2
- Glycolysis / Gluconeogenesis: 15, 71
- Cysteine and methionine metabolism: 15, 25
- Arginine and proline metabolism: 15, 38
- Alanine, aspartate and glutamate metabolism: 14, 32
- Ubiquinone and other terpenoid-quinone biosynthesis: 14, 17
- Lysine biosynthesis: 13, 19
- Pentose phosphate pathway: 13, 22
- Nicotinate and nicotinamide metabolism: 12, 19
- Terpenoid backbone biosynthesis: 12, 31
- Amino sugar and nucleotide sugar metabolism: 11, 21
- Pantothenate and CoA biosynthesis: 10, 11
- Valine, leucine and isoleucine biosynthesis: 10, 12
- One carbon pool by folate: 9, 10
- Vitamin B6 metabolism: 7, 10
- Citrate cycle (TCA cycle): 7, 13
- Galactose metabolism: 7, 34
- Streptomycin biosynthesis: 7, 14
- Methane metabolism: 7, 10
- Glycerophospholipid metabolism: 7, 18
- Peptidoglycan biosynthesis: 7, 6
- Exchange and demand reactions: 6, 0
- Pentose and glucuronate interconversions: 6, 11
- Starch and sucrose metabolism: 6, 18
- Propanoate metabolism: 6, 15
- Fatty acid elongation: 6, 2
- Inositol phosphate metabolism: 6, 9
- biotin biosynthesis I: 6, 6
- Glutathione metabolism: 5, 9
- Pyruvate metabolism: 5, 8
- Folate biosynthesis: 5, 9
- Glyoxylate and dicarboxylate metabolism: 4, 5
- Valine, leucine and isoleucine degradation: 4, 5
- Butanoate metabolism: 4, 5
- Fructose and mannose metabolism: 4, 12
- Nitrogen metabolism: 3, 2
- D-Glutamine and D-glutamate metabolism: 3, 4
- D-Alanine metabolism: 3, 6
- Glycerolipid metabolism: 3, 12
- Riboflavin metabolism: 2, 1
- Phenylalanine metabolism: 2, 15
- Taurine and hypotaurine metabolism: 2, 3
- Carbon fixation in photosynthetic organisms: 2, 3
- Biotin metabolism: 2, 1
- Lysine degradation: 2, 2
- Benzoate degradation: 2, 4
- long-chain fatty acid activation: 2, 1
- Lipoic acid metabolism: 2, 4
- superpathway of chorismate metabolism: 2, 6
- glycerol-3-phosphate to cytochrome bo oxidase electron transfer: 2, 1
- Lipid A-core biosynthesis (E. coli K-12): 2, 0
- (aminomethyl)phosphonate degradation: 1, 3
- iron reduction and absorption: 1, 0
- pyruvate fermentation to acetate and lactate I: 1, 10
- pyruvate fermentation to ethanol II: 1, 1
- Fatty Acid Degradation: 1, 2
- superoxide radicals degradation: 1, 1
- Thiamine metabolism: 1, 2
- pentose phosphate pathway (oxidative branch) I: 1, 1
- Carbon fixation pathways in prokaryotes: 1, 1
- glycerol degradation V: 1, 7
- Histidine metabolism: 1, 3
- Tyrosine metabolism: 1, 1
- sedoheptulose bisphosphate bypass: 1, 2
- Synthesis and degradation of ketone bodies: 1, 2
- L-lysine biosynthesis I: 1, 2
- Tryptophan metabolism: 1, 0
- rubber biosynthesis: 1, 1
- poly(ribitol phosphate) wall teichoic acid biosynthesis I (B. subtilis): 1, 1
- Butirosin and neomycin biosynthesis: 1, 2
- formaldehyde oxidation II (glutathione-dependent): 1, 2
- Sulfur metabolism: 1, 2
- ophiobolin F biosynthesis: 1, 3
- 1,3-propanediol biosynthesis (engineered): 1, 1
- glycerol degradation I: 1, 3
- S-adenosyl-L-methionine cycle I: 1, 1
- Ascorbate and aldarate metabolism: 1, 1
- 9-decynoate biosynthesis: 1, 2
- enterobacterial common antigen biosynthesis: 1, 2
- L-ascorbate degradation I (bacterial, anaerobic): 1, 6
- ATP biosynthesis: 1, 9
- superpathway of methylglyoxal degradation: 1, 2
- aerobic respiration I (cytochrome c): 1, 7
- acetoin degradation: 1, 2
- heterolactic fermentation: 1, 3
- L-lysine degradation VII: 1, 0
- UDP-N-acetyl-beta-L-fucosamine biosynthesis: 1, 1
- methanogenesis from H2 and CO2: 1, 2

Biomass reaction GramNegativeBiomass auto biomass: 40.1102 ATP + 35.5403 H2O + 0.00280616 Thiamine diphosphate + 0.00280616 Nicotinamide adenine dinucleotide + 0.00280616 Fe2+ + 0.00280616 Iron (Fe3+) + 0.00280616 Nicotinamide adenine dinucleotide phosphate + 0.00280616 Reduced glutathione + 0.00280616 Coenzyme A + 0.0908319 UTP + 0.00280616 FMN + 0.00280616 Flavin adenine dinucleotide oxidized + 0.00280616 Pyridoxal 5'-phosphate + 0.127801 L-Methionine + 0.00280616 S-Adenosyl-L-methionine + 0.179456 L-Serine + 0.219088 L-Glutamate + 0.219088 L-Glutamine + 0.00280616 Protoheme + 0.135407 GTP + 0.200831 L-Aspartate + 0.427934 L-Alanine + 0.50987 Glycine + 0.00280616 UDP-N-acetyl-D-glucosamine + 0.285438 L-Lysine + 0.200831 L-Asparagine + 0.0841036 CTP + 0.00280616 Riboflavin + 0.246697 L-Arginine + 0.0472019 L-Tryptophan + 0.154519 L-Phenylalanine + 0.120677 L-Tyrosine + 0.0761465 L-Cysteine + 0.00280616 5,6,7,8-Tetrahydrofolate + 0.00280616 10-Formyltetrahydrofolate + 0.211073 L-Threonine + 0.00280616 Biotin + 0.375389 L-Leucine + 0.0210225 DATP + 0.0792636 L-Histidine + 0.352233 L-Valine + 0.00280616 5-Methyltetrahydrofolate + 0.184355 L-Proline + 0.00280616 Adenosylcobalamin + 0.011024 DGTP + 0.0210225 DTTP + 0.241799 L-Isoleucine + 0.011024 DCTP + 0.00280616 Siroheme + 0.0250106 Undecaprenyl diphosphate + 0.00280616 Manganese + 0.00280616 Zinc + 0.00280616 Putrescine + 0.00280616 Spermidine + 0.00280616 Potassium + 0.00280616 ACP + 0.00280616 Calcium + 0.00280616 Copper + 0.00280616 Magnesium + 0.00280616 Sulfate + 0.00280616 Chloride + 0.00280616 Co2+ + 0.00280616 Ubiquinone-8 + 0.00280616 Menaquinone 8 + 0.00280616 2-Demethylmenaquinone 8 + 0.0250106 Core oligosaccharide lipid A + 0.0311453 Phosphatidylglycerol (dioctadecanoyl, n-C18:0) + 0.0311453 Phosphatidylethanolamine (dioctadecanoyl, n-C18:0) + 0.0250106 PGP + 0.0311453 Cardiolipin (tetraoctadecanoyl, n-C18:0) + proteinsynth + dnarep + rnatrans => 40 ADP + 39.9972 Phosphate + 40 H+ + Biomass: total + 0.484611 Diphosphate + 0.00280616 5,6-Dimethylbenzimidazole + 0.00280616 Cobinamide + 0.00280616 Apoprotein + 0.0250106 PGPm1